One subsystem of Model Exported from COBRA Toolbox (emilpaulitz/PCM), a genome-scale metabolic model of an organism or community that the file does not name: 19 reactions and 9 genes.

- H2O, water + Fructose 1,6-bisphosphate + 4.18011 prot_G00885 → Orthophosphate + 2 H+, proton + D-Fructose 6-phosphate in the chloroplast. D-Fructose-1,6-bisphosphate 1-phosphohydrolase (EC 3.1.3.11), encoded by ATKyr_1_3G49260. Rhea 11064, 11065; KEGG R00762; MetaNetX MNXR147046.
- NADH + H+, proton + 3-Phospho-D-glyceroyl phosphate + 0.140667 prot_G00218 → Orthophosphate + Glyceraldehyde 3-phosphate + NAD+ in the chloroplast. D-glyceraldehyde-3-phosphate:NAD+ oxidoreductase (phosphorylating) (reversible) (EC 1.2.1.12, 1.2.1.59), encoded by ATKyr_1_1G25100. Rhea 10300, 10301; KEGG R01061; MetaNetX MNXR191943.
- Orthophosphate + Glyceraldehyde 3-phosphate + NAD+ + 0.0862292 prot_G00218 → NADH + H+, proton + 3-Phospho-D-glyceroyl phosphate in the chloroplast. D-glyceraldehyde-3-phosphate:NAD+ oxidoreductase (phosphorylating) (EC 1.2.1.12, 1.2.1.59), encoded by ATKyr_1_1G25100. Rhea 10300, 10301; KEGG R01061; MetaNetX MNXR191943.
- NADH + H+, proton + 3-Phospho-D-glyceroyl phosphate + 0.140475 prot_G00249 → Orthophosphate + Glyceraldehyde 3-phosphate + NAD+ in the chloroplast. D-glyceraldehyde-3-phosphate:NAD+ oxidoreductase (phosphorylating) (reversible) (EC 1.2.1.12, 1.2.1.59), encoded by ATKyr_1_1G71690. Rhea 10300, 10301; KEGG R01061; MetaNetX MNXR191943.
- Orthophosphate + Glyceraldehyde 3-phosphate + NAD+ + 0.0861111 prot_G00249 → NADH + H+, proton + 3-Phospho-D-glyceroyl phosphate in the chloroplast. D-glyceraldehyde-3-phosphate:NAD+ oxidoreductase (phosphorylating) (EC 1.2.1.12, 1.2.1.59), encoded by ATKyr_1_1G71690. Rhea 10300, 10301; KEGG R01061; MetaNetX MNXR191943.
- 4 H+, proton + glycerone phosphate + Glyceraldehyde 3-phosphate + 1.22313 prot_G00467 → Fructose 1,6-bisphosphate in the chloroplast. D-fructose-1,6-bisphosphate D-glyceraldehyde-3-phosphate-lyase (glycerone-phosphate-forming) (reversible) (EC 4.1.2.13), encoded by ATKyr_1_2G11490. Rhea 14729, 14730; KEGG R01068; MetaNetX MNXR153519.
- Fructose 1,6-bisphosphate + 0.151705 prot_G00467 → 4 H+, proton + glycerone phosphate + Glyceraldehyde 3-phosphate in the chloroplast. D-fructose-1,6-bisphosphate D-glyceraldehyde-3-phosphate-lyase (glycerone-phosphate-forming) (EC 4.1.2.13), encoded by ATKyr_1_2G11490. Rhea 14729, 14730; KEGG R01068; MetaNetX MNXR153519.
- 4 H+, proton + glycerone phosphate + Glyceraldehyde 3-phosphate + 1.24014 prot_G00640 → Fructose 1,6-bisphosphate in the chloroplast. D-fructose-1,6-bisphosphate D-glyceraldehyde-3-phosphate-lyase (glycerone-phosphate-forming) (reversible) (EC 4.1.2.13), encoded by ATKyr_1_2G22600. Rhea 14729, 14730; KEGG R01068; MetaNetX MNXR153519.
- Fructose 1,6-bisphosphate + 0.153816 prot_G00640 → 4 H+, proton + glycerone phosphate + Glyceraldehyde 3-phosphate in the chloroplast. D-fructose-1,6-bisphosphate D-glyceraldehyde-3-phosphate-lyase (glycerone-phosphate-forming) (EC 4.1.2.13), encoded by ATKyr_1_2G22600. Rhea 14729, 14730; KEGG R01068; MetaNetX MNXR153519.
- 4 H+, proton + glycerone phosphate + Glyceraldehyde 3-phosphate + 1.24274 prot_G01161 → Fructose 1,6-bisphosphate in the chloroplast. D-fructose-1,6-bisphosphate D-glyceraldehyde-3-phosphate-lyase (glycerone-phosphate-forming) (reversible) (EC 4.1.2.13), encoded by ATKyr_1_4G46230. Rhea 14729, 14730; KEGG R01068; MetaNetX MNXR153519.
- Fructose 1,6-bisphosphate + 0.154139 prot_G01161 → 4 H+, proton + glycerone phosphate + Glyceraldehyde 3-phosphate in the chloroplast. D-fructose-1,6-bisphosphate D-glyceraldehyde-3-phosphate-lyase (glycerone-phosphate-forming) (EC 4.1.2.13), encoded by ATKyr_1_4G46230. Rhea 14729, 14730; KEGG R01068; MetaNetX MNXR153519.
- Adenosine 5-diphosphate + 3-Phospho-D-glyceroyl phosphate + 0.00435667 prot_G00175 → Adenosine 5-triphosphate + 3-Phosphoglycerate in the chloroplast. ATP:3-phospho-D-glycerate 1-phosphotransferase (reversible) (EC 2.7.2.3), encoded by ATKyr_1_1G51510. Rhea 14801, 14802; KEGG R01512; MetaNetX MNXR191159.
- Adenosine 5-triphosphate + 3-Phosphoglycerate + 0.135432 prot_G00175 → Adenosine 5-diphosphate + 3-Phospho-D-glyceroyl phosphate in the chloroplast. ATP:3-phospho-D-glycerate 1-phosphotransferase (EC 2.7.2.3), encoded by ATKyr_1_1G51510. Rhea 14801, 14802; KEGG R01512; MetaNetX MNXR191159.
- Adenosine 5-diphosphate + 3-Phospho-D-glyceroyl phosphate + 0.00436922 prot_G00912 → Adenosine 5-triphosphate + 3-Phosphoglycerate in the chloroplast. ATP:3-phospho-D-glycerate 1-phosphotransferase (reversible) (EC 2.7.2.3), encoded by ATKyr_1_3G21670. Rhea 14801, 14802; KEGG R01512; MetaNetX MNXR191159.
- Adenosine 5-triphosphate + 3-Phosphoglycerate + 0.135823 prot_G00912 → Adenosine 5-diphosphate + 3-Phospho-D-glyceroyl phosphate in the chloroplast. ATP:3-phospho-D-glycerate 1-phosphotransferase (EC 2.7.2.3), encoded by ATKyr_1_3G21670. Rhea 14801, 14802; KEGG R01512; MetaNetX MNXR191159.
- UDP-Glucose + D-Fructose 6-phosphate + 0.446876 prot_standard → Uridine diphosphate + H+, proton + Sucrose 6'-phosphate in the chloroplast. UDP-glucose:D-fructose-6-phosphate 2-alpha-D-glucosyltransferase (EC 2.4.1.14), no gene assigned. Rhea 22172, 22173; KEGG R00766; MetaNetX MNXR152236. Evidence and GPR from Uniprot or BRENDA
- H2O, water + Sucrose 6'-phosphate + 0.446876 prot_standard → Orthophosphate + 2 H+, proton + Sucrose in the chloroplast. sucrose-6F-phosphate phosphohydrolase (EC 3.1.3.24), no gene assigned. Rhea 19289, 19290; KEGG R00805; MetaNetX MNXR146446. Evidence and GPR from Uniprot or BRENDA
- D-Fructose 6-phosphate + 0.0239154 prot_G01105 → alpha-D-Glucose 6-phosphate in the chloroplast. alpha-D-Glucose 6-phosphate ketol-isomerase (reversible) (EC 5.3.1.9), encoded by ATKyr_1_4G31930. Rhea 11816, 11817; KEGG R02740; MetaNetX MNXR197739.
- alpha-D-Glucose 6-phosphate + 0.00466817 prot_G01105 → D-Fructose 6-phosphate in the chloroplast. alpha-D-Glucose 6-phosphate ketol-isomerase (EC 5.3.1.9), encoded by ATKyr_1_4G31930. Rhea 11816, 11817; KEGG R02740; MetaNetX MNXR197739.

Genes: ATKyr_1_3G49260, ATKyr_1_1G25100, ATKyr_1_1G71690, ATKyr_1_2G11490, ATKyr_1_2G22600, ATKyr_1_4G46230, ATKyr_1_1G51510, ATKyr_1_3G21670, ATKyr_1_4G31930

Subsystem: MetaCyc:sucrose biosynthesis I (from photosynthesis)